Squalene and cholesterol synthesis in Streptococcus agalactiae STIR CD 14
Subsystem of AGORA2 Streptococcus agalactiae STIR CD 14, a genome-scale metabolic model of Streptococcus agalactiae STIR CD 14, version 2.01. It holds 7 reactions and 14 genes.

reaction | equation | compartment | EC | gene rule | PMID
FDPDPL: (2E,6E)-farnesyl-diphosphate diphosphate-lyase(alpha-farnesene-forming) | Farnesyl diphosphate <=> alpha-Farnesene + Diphosphate | cytosol | - | SAG0124_RS111565 or WP_001269901.1 | -
HMGCOARxi: Hydroxymethylglutaryl CoA reductase (ir) | 2 H+ + Hydroxymethylglutaryl-CoA + 2 NADH => CoA + (R)-mevalonate + 2 NAD+ | cytosol | 1.1.1.88 | SAG0124_RS114815 | -
MEVK1c: Mevalonate Kinase (ATP) Cytosol | ATP + (R)-mevalonate => (R)-5-phosphonatomevalonate(3-) + ADP + H+ | cytosol | - | (SAG0124_RS114860 or WP_000659719.1) or (SAG0124_RS112975 or WP_000164273.1) | -
PMEVKc: Phosphomevalonate Kinase, Cytosol | (R)-5-phosphonatomevalonate(3-) + ATP => (R)-5-Diphosphomevalonate + ADP | cytosol | - | SAG0124_RS114850 or WP_000241520.1 | -
DPMVDc: Diphosphomevalonate Decarboxylase, Cytosol | (R)-5-Diphosphomevalonate + ATP => ADP + CO2 + Isopentenyl diphosphate + phosphate | cytosol | - | SAG0124_RS114855 or WP_000348826.1 | -
IPDDI: Isopentenyl-Diphosphate D-Isomerase | Isopentenyl diphosphate <=> Dimethylallyl diphosphate | cytosol | 5.3.3.2 | SAG0124_RS114845 | -
HMGCOAS: Hydroxymethylglutaryl CoA synthase | CoA + H+ + Hydroxymethylglutaryl-CoA <=> Acetoacetyl-CoA + Acetyl-CoA + H2O | cytosol | 2.3.3.10 | WP_001244949.1 or SAG0124_RS114810 | -